One subsystem of AGORA2 Escherichia coli DEC4B, a genome-scale metabolic model of Escherichia coli DEC4B, version 2.01: 21 reactions and 23 genes.

1. acetyl-CoA C-acyltransferase (butanoyl-CoA) (r), EC 2.3.1.16
   Acetyl-CoA + Butanoyl-CoA <=> 3-Oxohexanoyl-CoA + CoA  (cytosol)
   Genes: (BC31_RS04265 or BC31_RS12305 or WP_000438736.1 or WP_000531969.1) or (WP_000656027.1 or BC31_RS09870 or BC31_RS12305 or BC31_RS04265)

2. acetyl-CoA C-acyltransferase (hexanoyl-CoA) (r), EC 2.3.1.16
   Acetyl-CoA + Hexanoyl-CoA (n-C6:0CoA) <=> 3-Oxooctanoyl-CoA + CoA  (cytosol)
   Genes: BC31_RS04265 or BC31_RS12305 or WP_000438736.1 or WP_000531969.1

3. acetyl-CoA C-acyltransferase (octanoyl-CoA) (r), EC 2.3.1.16
   Acetyl-CoA + Octanoyl-CoA (n-C8:0CoA) <=> 3-Oxodecanoyl-CoA + CoA  (cytosol)
   Genes: BC31_RS12305 or BC31_RS04265 or WP_000531969.1 or WP_000438736.1

4. acetyl-CoA C-acyltransferase (decanoyl-CoA) (r), EC 2.3.1.16
   Acetyl-CoA + Decanoyl-CoA (n-C10:0CoA) <=> 3-Oxododecanoyl-CoA + CoA  (cytosol)
   Genes: WP_000531969.1 or WP_000438736.1 or BC31_RS04265 or BC31_RS12305

5. acetyl-CoA C-acyltransferase (dodecanoyl-CoA) (r), EC 2.3.1.16
   Acetyl-CoA + Dodecanoyl-CoA (n-C12:0CoA) <=> 3-Oxotetradecanoyl-CoA + CoA  (cytosol)
   Genes: WP_000438736.1 or WP_000531969.1 or BC31_RS04265 or BC31_RS12305

6. acetyl-CoA C-acyltransferase (tetradecanoyl-CoA) (r), EC 2.3.1.16
   Acetyl-CoA + Tetradecanoyl-CoA (n-C14:0CoA) <=> 3-oxopalmitoyl-CoA(4-) + CoA  (cytosol)
   Genes: WP_000531969.1 or WP_000438736.1 or BC31_RS04265 or BC31_RS12305

7. O-Acylcarnitine acylhydrolase
   H2O + O-Acylcarnitine <=> R total + L-Carnitine + H+  (cytosol)
   Genes: BC31_RS22815 or WP_000815433.1

8. crotonobetainyl-CoA: carnitine CoA transferase, EC 2.8.3.21
   L-Carnitine + crotonobetainyl-CoA <=> L-Carnitinyl-CoA + crotonobetaine  (cytosol)
   Genes: BC31_RS01330

9. Butyrobetainyl-CoA conversion to crotonobetainyl-CoA
   gamma-butyrobetainyl-CoA + NAD+ <=> crotonobetainyl-CoA + H+ + NADH  (cytosol)

10. Acylcoa Hydrolase, Cis, Cis-11, 14-Eicosadienoyl Coenzyme A
   cis,cis-11,14-eicosadienoyl-CoA + H2O => CoA + Cis,Cis-11,14-Eicosadienoic Acid + H+  (cytosol)
   Genes: BC31_RS13185 or BC31_RS24720

11. (13Z,16Z)-Docosadi-13,16-enoyl-CoA hydrolase
   (13Z,16Z)-Docosadi-13,16-enoyl-CoA + H2O <=> CoA + 13,16-Docosadienoic acid + 2 H+  (cytosol)
   Genes: BC31_RS13185 or BC31_RS24720

12. fatty-acyl-ACP hydrolase, EC 3.1.2.21
   H2O + Octanoyl-ACP (n-C8:0ACP) => acyl carrier protein + H+ + octanoate (n-C8:0)  (cytosol)
   Genes: BC31_RS13185 or BC31_RS24720

13. Acetyl Coenzyme A Acp Transacylase, EC 2.3.1.38
   acyl carrier protein + Acetyl-CoA <=> Acetyl-ACP + CoA  (cytosol)
   Genes: (BC31_RS20120 or BC31_RS20780) and BC31_RS20140

14. fatty-acyl-ACP hydrolase
   Decanoyl-ACP (n-C10:0ACP) + H2O <=> acyl carrier protein + caprate + H+  (cytosol)
   Genes: BC31_RS13185 or BC31_RS24720

15. Malonyl Coenzyme A-Acp Transacylase, EC 2.3.1.85
   acyl carrier protein + Malonyl-CoA <=> CoA + Malonyl-[acyl-carrier protein]  (cytosol)
   Genes: BC31_RS0126435 or BC31_RS20135 or BC31_RS20775

16. (3S)-3-Hydroxyacyl-CoA:NAD+ oxidoreductase
   (S)-3-Hydroxyacyl-CoA + NAD+ <=> 3-Oxoacyl-CoA + H+ + NADH  (cytosol)
   Genes: BC31_RS12310 or BC31_RS04260

17. Palmitoyl Coenzyme A Hydrolase, EC 3.1.2.2
   clupanodonyl CoA + H2O => clupanodonic acid + CoA + H+  (cytosol)
   Genes: BC31_RS24720 or BC31_RS13185

18. Palmitoyl Coenzyme A Hydrolase, EC 3.1.2.2
   11Z,14Z,17Z-Eicosatrienoyl Coenzyme A + H2O => 11,14,17-Eicosatrienoic acid + CoA + H+  (cytosol)
   Genes: BC31_RS24720 or BC31_RS13185

19. Palmitoyl Coenzyme A Hydrolase, EC 3.1.2.2
   adrenyl coenzyme A + H2O => adrenic acid + CoA + H+  (cytosol)
   Genes: BC31_RS24720 or BC31_RS13185

20. Palmitoyl-CoA:retinol O-acyltransferase
   O2 + Palmitoyl-CoA (n-C16:0CoA) + All-trans-Retinol => Retinyl Palmitate + CoA + H2O  (cytosol)
   Genes: WP_000582946.1 or BC31_RS12515 or WP_000086716.1

21. (5-Glutamyl)-Peptide:Amino-Acid 5-Glutamyltransferase Arachidonic Acid Metabolism, EC 3.4.19.14
   H2O + leukotriene C4(2-) <=> L-glutamate + Leukotriene D4  (cytosol)
   Genes: WP_000568414.1

Genes: BC31_RS04265, BC31_RS12305, WP_000438736.1, WP_000531969.1, WP_000656027.1, BC31_RS09870, BC31_RS22815, WP_000815433.1, BC31_RS20120, BC31_RS20780, BC31_RS20140, BC31_RS13185, BC31_RS24720, BC31_RS01330, BC31_RS12310, BC31_RS04260, BC31_RS0126435, BC31_RS20135, BC31_RS20775, WP_000582946.1, BC31_RS12515, WP_000086716.1, WP_000568414.1

Subsystem: Fatty acid oxidation